Citrobacter_portucalensis_Metacyc (JunGeng/Microbiota-D3): methylphosphonate degradation I
Organism: Citrobacter portucalensis
4 reactions and 7 genes.

reaction | equation | compartment | EC | gene rule | PMID
RXN0-6732: alpha-D-ribose 1-methylphosphonate 5-triphosphate synthase | ATP + (methyl)phosphonate => adenine + alpha-D-ribose-1-(methyl)phosphonate-5-triphosphate | system | 2.7.8.37 | WP_003826708.1 or phnH or WP_079935039.1 or WP_079935040.1 | 22089136
RXN0-6733: alpha-D-ribose-1-methylphosphonate-5-triphosphate diphosphatase | alpha-D-ribose-1-(methyl)phosphonate-5-triphosphate + H2O => alpha-D-ribose-1-methylphosphonate 5-phosphate + diphosphate + H+ | system | 3.6.1.63 | WP_032942122.1 | 22089136
RXN0-6734: carbon-phosphorous lyase | alpha-D-ribose-1-methylphosphonate 5-phosphate + A(H2) + S-Adenosyl-L-methionine => an oxidized electron carrier + 5'-deoxyadenosine + methane + 5-phospho-alpha-D-ribose 1,2-cyclic phosphate + L-methionine + H+ | system | 4.7.1.1 | WP_008786955.1 | 22089136
RXN0-6710: 5-phospho-alpha-D-ribosyl 1,2-cyclic phosphate phosphodiesterase;phosphoribosyl 1,2-cyclic phosphate phosphodiesterase | 5-phospho-alpha-D-ribose 1,2-cyclic phosphate + H2O => H+ + alpha-D-ribose 1,5-bisphosphate | system | 3.1.4.55 | WP_079935037.1 | 19366688, 21341651, 21830807